One subsystem of 1262793.0 (lanl/friendlyNets), a genome-scale metabolic model of Clostridium sp. CAG:302: 4 reactions and 1 gene.
The model file names no subsystems; reactions are grouped by the subsystem or pathway that their identifiers have in BiGG, VMH, KEGG or MetaCyc, so a group may be only a fragment of its pathway.

reaction | equation | compartment | EC | gene rule | PMID
ATP:propanoate adenylyltransferase | Propionate + ATP => Propionyladenylate + PPi | cytosol | 6.2.1.1, 6.2.1.17 | CDB91356.1 | -
Propionyladenylate:CoA propionyltransferase | CoA + Propionyladenylate => Propionyl-CoA + AMP + H+ | cytosol | 6.2.1.1, 6.2.1.17 | CDB91356.1 | -
Propanoate:CoA ligase (ADP-forming) | ATP + CoA + Propionate => ADP + Phosphate + Propionyl-CoA | cytosol | 6.2.1.13 | CDB91356.1 | -
Acetoacetyl-CoA:acetate CoA-transferase | Acetate + Acetoacetyl-CoA => Acetyl-CoA + Acetoacetate | cytosol | 2.8.3.-, 2.8.3.8 | - | -

Subsystem: Propanoate metabolism